Pathway: Metabolic pathways - Vidua chalybeata (village indigobird) (part 3 of 8)
KEGG pathway vcha01100
Organism: Vidua chalybeata (village indigobird) (Eukaryotes > Animals > Birds > Passeriformes)
Genes are placed on KEGG's reference pathway by orthology. The organism may not use every step.
Only part of this genome's gene assignments is listed here.

[Cholesterol biosynthesis, FPP => cholesterol (module M00101, partly present)]
5. Lanosterol <=> 4,4-Dimethyl-5alpha-cholesta-8,14,24-trien-3beta-ol. Reaction R05640.
6. 4,4-Dimethyl-5alpha-cholesta-8,14,24-trien-3beta-ol <=> 14-Demethyllanosterol. 14-Demethyllanosterol + NADP+ <=> 4,4-Dimethyl-5alpha-cholesta-8,14,24-trien-3beta-ol + NADPH + H+ (R05639, EC 1.3.1.70). Catalysed by Delta14-sterol reductase (lamin-B receptor): LBR (128785432).
7. 14-Demethyllanosterol <=> 4alpha-Methylzymosterol-4-carboxylate. 14-Demethyllanosterol + 6 Ferrocytochrome b5 + 3 Oxygen + 6 H+ <=> 4alpha-Methylzymosterol-4-carboxylate + 6 Ferricytochrome b5 + 4 H2O (R07509, EC 1.14.18.9). Catalysed by methylsterol monooxygenase: MSMO1 (128787403).
8. 4alpha-Methylzymosterol-4-carboxylate <=> 3-Keto-4-methylzymosterol. Reaction R07494.
9. 3-Keto-4-methylzymosterol <=> 4alpha-Methylzymosterol. Reaction R07495.
10. 4alpha-Methylzymosterol <=> 4alpha-Carboxy-5alpha-cholesta-8,24-dien-3beta-ol. 4alpha-Methylzymosterol + 6 Ferrocytochrome b5 + 3 Oxygen + 6 H+ <=> 4alpha-Carboxy-5alpha-cholesta-8,24-dien-3beta-ol + 6 Ferricytochrome b5 + 4 H2O (R12403, EC 1.14.18.9). Catalysed by methylsterol monooxygenase: MSMO1.
11. 4alpha-Carboxy-5alpha-cholesta-8,24-dien-3beta-ol <=> Zymosterone. Reaction R12404.
12. Zymosterone <=> Zymosterol. Reaction R12405.
13. Zymosterol <=> 5alpha-Cholest-8-en-3beta-ol. Zymosterol + NADPH + H+ <=> 5alpha-Cholest-8-en-3beta-ol + NADP+ (R07498, EC 1.3.1.72). Catalysed by Delta24-sterol reductase: DHCR24 (128792293).
14. 5alpha-Cholest-8-en-3beta-ol <=> Lathosterol. Reaction R03353.
15. Lathosterol <=> 7-Dehydrocholesterol. Lathosterol + 2 Ferrocytochrome b5 + Oxygen + 2 H+ <=> 7-Dehydrocholesterol + 2 Ferricytochrome b5 + 2 H2O (R07215, EC 1.14.19.20). Catalysed by Delta7-sterol 5-desaturase: SC5D (128799293).
16. 7-Dehydrocholesterol <=> Cholesterol. Reaction R01451 or R01456.

[Glycolysis (Embden-Meyerhof pathway), glucose => pyruvate (module M00001, partly present)]
1. alpha-D-Glucose <=> alpha-D-Glucose 6-phosphate. Reaction R01786 (128791217, 128800884, GCK), as in step 1 of module M00549.
2. alpha-D-Glucose 6-phosphate <=> D-Fructose 6-phosphate. Reaction R13199.
3. D-Fructose 6-phosphate <=> D-Fructose 1,6-bisphosphate. ATP + D-Fructose 6-phosphate <=> ADP + D-Fructose 1,6-bisphosphate (R00756, EC 2.7.1.11). Catalysed by 6-phosphofructokinase 1: PFKP (128787389), PFKL (128793060), PFKM (128801529).
4. D-Fructose 1,6-bisphosphate <=> Glycerone phosphate + D-Glyceraldehyde 3-phosphate (R01068, EC 4.1.2.13). Catalysed by fructose-bisphosphate aldolase, class I: ALDOC (128798236), ALDOA (128802313).
5. Glycerone phosphate <=> D-Glyceraldehyde 3-phosphate. D-Glyceraldehyde 3-phosphate <=> Glycerone phosphate (R01015, EC 5.3.1.1). Catalysed by triosephosphate isomerase (TIM): TPI1 (128784745).
6. D-Glyceraldehyde 3-phosphate <=> 3-Phospho-D-glyceroyl phosphate. Reaction R01061 or R01063.
7. 3-Phospho-D-glyceroyl phosphate <=> 3-Phospho-D-glycerate. ATP + 3-Phospho-D-glycerate <=> ADP + 3-Phospho-D-glyceroyl phosphate (R01512, EC 2.7.2.3). Catalysed by phosphoglycerate kinase: PGK1 (128795289).
8. 3-Phospho-D-glycerate <=> 2-Phospho-D-glycerate. 2-Phospho-D-glycerate <=> 3-Phospho-D-glycerate (R01518, EC 5.4.2.11). Catalysed by 2,3-bisphosphoglycerate-dependent phosphoglycerate mutase: PGAM1 (128791258); bisphosphoglycerate/phosphoglycerate mutase: BPGM (128788703).
9. 2-Phospho-D-glycerate <=> Phosphoenolpyruvate. 2-Phospho-D-glycerate <=> Phosphoenolpyruvate + H2O (R00658, EC 4.2.1.11). Catalysed by enolase 4: ENO4 (128791595).
10. Phosphoenolpyruvate <=> Pyruvate. ATP + Pyruvate <=> ADP + Phosphoenolpyruvate (R00200, EC 2.7.1.40). Catalysed by pyruvate kinase: PKM (128794862).

[Photorespiration (module M00532, partly present)]
1. D-Ribulose 1,5-bisphosphate <=> 2-Phosphoglycolate + 3-Phospho-D-glycerate. Reaction R03140.
2. 2-Phosphoglycolate <=> Glycolate. 2-Phosphoglycolate + H2O <=> Glycolate + Orthophosphate (R01334, EC 3.1.3.18). Catalysed by phosphoglycolate phosphatase: PGP (128796213).
3. Glycolate + Oxygen <=> Glyoxylate + Hydrogen peroxide (R00475, EC 1.1.3.15). Catalysed by (S)-2-hydroxy-acid oxidase: HAO2 (128784687), HAO1 (128786300).
4. Hydrogen peroxide => Oxygen. 2 Hydrogen peroxide <=> Oxygen + 2 H2O (R00009, EC 1.11.1.6). Catalysed by catalase: CAT (128789161).
5. From the product of step 3: Glyoxylate + L-Glutamate <=> 2-Oxoglutarate + Glycine. Glycine + 2-Oxoglutarate <=> Glyoxylate + L-Glutamate (R00372, EC 2.6.1.44). Catalysed by alanine-glyoxylate transaminase / (R)-3-amino-2-methylpropionate-pyruvate transaminase: AGXT2 (128781981); alanine-glyoxylate transaminase / serine-glyoxylate transaminase / serine-pyruvate transaminase: AGXT (128792853).
  Alternative to step 5: Glyoxylate <=> Glycine. L-Alanine + Glyoxylate <=> Pyruvate + Glycine (R00369, EC 2.6.1.44). Catalysed by alanine-glyoxylate transaminase / (R)-3-amino-2-methylpropionate-pyruvate transaminase: AGXT2; alanine-glyoxylate transaminase / serine-glyoxylate transaminase / serine-pyruvate transaminase: AGXT.
6. Glycine <=> L-Serine. Reaction R00945.
7. L-Serine + Glyoxylate <=> Hydroxypyruvate + Glycine (R00588, EC 2.6.1.45). Catalysed by alanine-glyoxylate transaminase / serine-glyoxylate transaminase / serine-pyruvate transaminase: AGXT.
8. Hydroxypyruvate <=> D-Glycerate. D-Glycerate + NAD+ <=> Hydroxypyruvate + NADH + H+ (R01388, EC 1.1.1.81). Catalysed by glyoxylate/hydroxypyruvate reductase: GRHPR (128782445). Alternatively: D-Glycerate + NADP+ <=> Hydroxypyruvate + NADPH + H+ (R01392, EC 1.1.1.79, 1.1.1.81). Catalysed by glyoxylate/hydroxypyruvate reductase: GRHPR.
9. D-Glycerate <=> 3-Phospho-D-glycerate. Reaction R01514.
10. From the product of step 7: Glycine <=> Ammonia. Glycine + Tetrahydrofolate + NAD+ <=> 5,10-Methylenetetrahydrofolate + Ammonia + CO2 + NADH + H+ (R01221, EC 1.4.1.27). Catalysed by dihydrolipoyl dehydrogenase: DLD; glycine cleavage system T protein (aminomethyltransferase): AMT (128793963); glycine cleavage system H protein: GCSH (128793341).

[De novo purine biosynthesis, PRPP + glutamine => IMP (module M00048, partly present)]
1. 5-Phospho-alpha-D-ribose 1-diphosphate + L-Glutamine <=> 5-Phosphoribosylamine. 5-Phosphoribosylamine + Diphosphate + L-Glutamate <=> L-Glutamine + 5-Phospho-alpha-D-ribose 1-diphosphate + H2O (R01072, EC 2.4.2.14). Catalysed by amidophosphoribosyltransferase: PPAT (128787243).
2. 5-Phosphoribosylamine <=> 5'-Phosphoribosylglycinamide. ATP + 5-Phosphoribosylamine + Glycine <=> ADP + Orthophosphate + 5'-Phosphoribosylglycinamide (R04144, EC 6.3.4.13). Catalysed by phosphoribosylamine--glycine ligase / phosphoribosylglycinamide formyltransferase / phosphoribosylformylglycinamidine cyclo-ligase: GART (128781630), 128781646.
3. 5'-Phosphoribosylglycinamide <=> 5'-Phosphoribosyl-N-formylglycinamide. 10-Formyltetrahydrofolate + 5'-Phosphoribosylglycinamide <=> Tetrahydrofolate + 5'-Phosphoribosyl-N-formylglycinamide (R04325, EC 2.1.2.2). Catalysed by phosphoribosylamine--glycine ligase / phosphoribosylglycinamide formyltransferase / phosphoribosylformylglycinamidine cyclo-ligase: GART, 128781646.
4. 5'-Phosphoribosyl-N-formylglycinamide <=> 2-(Formamido)-N1-(5'-phosphoribosyl)acetamidine. Reaction R04463.
5. 2-(Formamido)-N1-(5'-phosphoribosyl)acetamidine <=> Aminoimidazole ribotide. ATP + 2-(Formamido)-N1-(5'-phosphoribosyl)acetamidine <=> ADP + Orthophosphate + Aminoimidazole ribotide (R04208, EC 6.3.3.1). Catalysed by phosphoribosylamine--glycine ligase / phosphoribosylglycinamide formyltransferase / phosphoribosylformylglycinamidine cyclo-ligase: GART, 128781646.
6. Aminoimidazole ribotide <=> 5-Carboxyamino-1-(5-phospho-D-ribosyl)imidazole. Reaction R07404.
7. 5-Carboxyamino-1-(5-phospho-D-ribosyl)imidazole <=> 1-(5-Phospho-D-ribosyl)-5-amino-4-imidazolecarboxylate. Reaction R07405.
8. 1-(5-Phospho-D-ribosyl)-5-amino-4-imidazolecarboxylate <=> 1-(5'-Phosphoribosyl)-5-amino-4-(N-succinocarboxamide)-imidazole. Reaction R04591.
9. 1-(5'-Phosphoribosyl)-5-amino-4-(N-succinocarboxamide)-imidazole <=> 1-(5'-Phosphoribosyl)-5-amino-4-imidazolecarboxamide. 1-(5'-Phosphoribosyl)-5-amino-4-(N-succinocarboxamide)-imidazole <=> Fumarate + 1-(5'-Phosphoribosyl)-5-amino-4-imidazolecarboxamide (R04559, EC 4.3.2.2). Catalysed by adenylosuccinate lyase: ADSL.
10. 1-(5'-Phosphoribosyl)-5-amino-4-imidazolecarboxamide <=> 1-(5'-Phosphoribosyl)-5-formamido-4-imidazolecarboxamide. 10-Formyltetrahydrofolate + 1-(5'-Phosphoribosyl)-5-amino-4-imidazolecarboxamide <=> Tetrahydrofolate + 1-(5'-Phosphoribosyl)-5-formamido-4-imidazolecarboxamide (R04560, EC 2.1.2.3). Catalysed by phosphoribosylaminoimidazolecarboxamide formyltransferase / IMP cyclohydrolase: ATIC (128790661).
11. 1-(5'-Phosphoribosyl)-5-formamido-4-imidazolecarboxamide <=> IMP. IMP + H2O <=> 1-(5'-Phosphoribosyl)-5-formamido-4-imidazolecarboxamide (R01127, EC 3.5.4.10). Catalysed by phosphoribosylaminoimidazolecarboxamide formyltransferase / IMP cyclohydrolase: ATIC.

[Gluconeogenesis, oxaloacetate => fructose-6P (module M00003, partly present)]
1. Oxaloacetate <=> Phosphoenolpyruvate. GTP + Oxaloacetate <=> GDP + Phosphoenolpyruvate + CO2 (R00431, EC 4.1.1.32). Catalysed by phosphoenolpyruvate carboxykinase (GTP): PCK1 (128796846). Alternatively: ITP + Oxaloacetate <=> IDP + Phosphoenolpyruvate + CO2 (R00726, EC 4.1.1.32). Catalysed by phosphoenolpyruvate carboxykinase (GTP): PCK1.
2. Phosphoenolpyruvate <=> 2-Phospho-D-glycerate. Reaction R00658 (ENO4), as in step 9 of module M00001.
3. 2-Phospho-D-glycerate <=> 3-Phospho-D-glycerate. Reaction R01518 (PGAM1, BPGM), as in step 8 of module M00001.
4. 3-Phospho-D-glycerate <=> 3-Phospho-D-glyceroyl phosphate. Reaction R01512 (PGK1), as in step 7 of module M00001.
5. 3-Phospho-D-glyceroyl phosphate <=> D-Glyceraldehyde 3-phosphate. Reaction R01061 or R01063.
6. D-Glyceraldehyde 3-phosphate <=> Glycerone phosphate. Reaction R01015 (TPI1), as in step 5 of module M00001.
7. Glycerone phosphate + D-Glyceraldehyde 3-phosphate <=> D-Fructose 1,6-bisphosphate. Reaction R01068 (ALDOC, ALDOA), as in step 4 of module M00001.
8. D-Fructose 1,6-bisphosphate <=> D-Fructose 6-phosphate. Reaction R00762.

[Adenine ribonucleotide degradation, AMP => Urate (module M00958, partly present)]
1. AMP <=> IMP. Reaction R00181.
2. IMP <=> Inosine. IMP + H2O <=> Inosine + Orthophosphate (R01126, EC 3.1.3.5). Catalysed by 5'-nucleotidase: NT5C1B (128785526), 128789252, NT5C2 (128791336), NT5M (128796278), NT5C (128797581), NT5C1A (128799981), 128801037; 5'-nucleotidase: NT5E (128786297).
3. From the substrate of step 1: AMP <=> Adenosine. AMP + H2O <=> Adenosine + Orthophosphate (R00183, EC 3.1.3.5). Catalysed by 5'-nucleotidase: NT5C1B, 128789252, NT5C2, NT5M, NT5C, NT5C1A, 128801037; 5'-nucleotidase: NT5E.
4. Adenosine <=> Inosine. Adenosine + H2O <=> Inosine + Ammonia (R01560, EC 3.5.4.4). Catalysed by adenosine deaminase: ADA (128796829).
5. Inosine <=> Hypoxanthine. Reaction R01863.
6. Hypoxanthine <=> Xanthine. Hypoxanthine + NAD+ + H2O <=> Xanthine + NADH + H+ (R01768, EC 1.17.1.4). Catalysed by xanthine dehydrogenase/oxidase: XDH (128785389). Alternatively: Hypoxanthine + Oxygen + H2O <=> Xanthine + Hydrogen peroxide (R01769, EC 1.17.3.2). Catalysed by xanthine dehydrogenase/oxidase: XDH.
7. Xanthine <=> Urate. Xanthine + NAD+ + H2O <=> Urate + NADH + H+ (R02103, EC 1.17.1.4). Catalysed by xanthine dehydrogenase/oxidase: XDH. Alternatively: Xanthine + H2O + Oxygen <=> Urate + Hydrogen peroxide (R02107, EC 1.17.3.2). Catalysed by xanthine dehydrogenase/oxidase: XDH.

[Malonate semialdehyde pathway, propanoyl-CoA => acetyl-CoA (module M00013, partly present)]
1. Propanoyl-CoA <=> Propenoyl-CoA. Electron-transferring flavoprotein + Propanoyl-CoA <=> Reduced electron-transferring flavoprotein + Propenoyl-CoA (R04432, EC 1.3.8.1). Catalysed by butyryl-CoA dehydrogenase: ACADS. Alternatively: Propanoyl-CoA + Oxygen <=> Propenoyl-CoA + Hydrogen peroxide (R12356, EC 1.3.3.6). Catalysed by acyl-CoA oxidase: ACOX3, ACOX1.
2. Propenoyl-CoA <=> 3-Hydroxypropionyl-CoA. 3-Hydroxypropionyl-CoA <=> Propenoyl-CoA + H2O (R03045, EC 4.2.1.17). Catalysed by enoyl-CoA hydratase: ECHS1; enoyl-CoA hydratase / 3-hydroxyacyl-CoA dehydrogenase / 3,2-trans-enoyl-CoA isomerase: EHHADH; enoyl-CoA hydratase / long-chain 3-hydroxyacyl-CoA dehydrogenase: HADHA.
3. 3-Hydroxypropionyl-CoA <=> 3-Hydroxypropanoate. 3-Hydroxypropanoate + CoA <=> 3-Hydroxypropionyl-CoA + H2O (R03158, EC 3.1.2.4). Catalysed by 3-hydroxyisobutyryl-CoA hydrolase: HIBCH (128790998).
4. 3-Hydroxypropanoate <=> 3-Oxopropanoate. Reaction R01608.
5. 3-Oxopropanoate <=> Acetyl-CoA. 3-Oxopropanoate + CoA + NAD+ <=> Acetyl-CoA + CO2 + NADH + H+ (R00705, EC 1.2.1.18, 1.2.1.27). Catalysed by malonate-semialdehyde dehydrogenase (acetylating) / methylmalonate-semialdehyde dehydrogenase: ALDH6A1 (128789783). Alternatively: 3-Oxopropanoate + CoA + NADP+ <=> Acetyl-CoA + CO2 + NADPH + H+ (R00706, EC 1.2.1.18). Catalysed by malonate-semialdehyde dehydrogenase (acetylating) / methylmalonate-semialdehyde dehydrogenase: ALDH6A1.

[Glucuronate pathway (uronate pathway) (module M00014, partly present)]
1. UDP-glucose <=> UDP-glucuronate. UDP-glucose + H2O + 2 NAD+ <=> UDP-glucuronate + 2 NADH + 2 H+ (R00286, EC 1.1.1.22). Catalysed by UDPglucose 6-dehydrogenase: UGDH (128787346).
2. UDP-glucuronate <=> beta-D-Glucuronoside. UDP-glucuronate + ROH <=> UDP + beta-D-Glucuronoside (R01383, EC 2.4.1.17). Catalysed by glucuronosyltransferase: 128787336.
3. beta-D-Glucuronoside <=> D-Glucuronate. H2O + beta-D-Glucuronoside <=> D-Glucuronate + Alcohol (R01478, EC 3.2.1.31). Catalysed by beta-glucuronidase: GUSB; klotho: KL (128783961).
4. D-Glucuronate <=> L-Gulonate. L-Gulonate + NADP+ <=> D-Glucuronate + NADPH + H+ (R01481, EC 1.1.1.2). Catalysed by alcohol dehydrogenase (NADP+): AKR1A1 (128791922).
5. L-Gulonate <=> 3-Dehydro-L-gulonate. L-Gulonate + NAD+ <=> 3-Dehydro-L-gulonate + NADH + H+ (R02640, EC 1.1.1.45). Catalysed by L-gulonate 3-dehydrogenase: CRYL1 (128784422).
6. 3-Dehydro-L-gulonate <=> L-Xylulose. Reaction R01905.
7. L-Xylulose <=> Xylitol. Reaction R01904.
8. Xylitol <=> D-Xylulose. Reaction R01896.
9. D-Xylulose <=> D-Xylulose 5-phosphate. ATP + D-Xylulose <=> ADP + D-Xylulose 5-phosphate (R01639, EC 2.7.1.17). Catalysed by xylulokinase: XYLB (128797437).

[O-glycan biosynthesis, mannose type (core M3) (module M00872, partly present)]
1. Dolichyl phosphate D-mannose + [Protein]-L-serine <=> (Man)1 (Ser/Thr)1. Reaction R07620.
2. (Man)1 (Ser/Thr)1 <=> (GlcNAc)1 (Man)1 (Ser/Thr)1. UDP-N-acetyl-D-glucosamine + G13027 <=> UDP + G13087 (R11407, EC 2.4.1.312). Catalysed by protein O-mannose beta-1,4-N-acetylglucosaminyltransferase: POMGNT2 (128789350).
3. (GlcNAc)1 (Man)1 (Ser/Thr)1 <=> O-mannose core M3. G13087 + UDP-N-acetyl-D-galactosamine <=> O-mannose core M3 + UDP (R12292, EC 2.4.1.313). Catalysed by beta-1,3-N-acetylgalactosaminyltransferase 2: B3GALNT2 (128785040).
4. O-mannose core M3 <=> Phospho-core M3. O-mannose core M3 + ATP <=> Phospho-core M3 + ADP (R12293, EC 2.7.1.183). Catalysed by glycoprotein-mannosyl O6-kinase: POMK (128786781).
5. New starting compound: CTP + D-Ribitol 5-phosphate <=> CDP-ribitol. Reaction R02921.
6. CDP-ribitol + Phospho-core M3 <=> (GalNAc)1 (GlcNAc)1 (Man)1 (Rib-ol)1 (P)2 (Ser/Thr)1. Phospho-core M3 + CDP-ribitol <=> G13093 + CMP (R12294, EC 2.7.8.-). Catalysed by fukutin: FKTN (128782344).
7. (GalNAc)1 (GlcNAc)1 (Man)1 (Rib-ol)1 (P)2 (Ser/Thr)1 <=> (GalNAc)1 (GlcNAc)1 (Man)1 (Rib-ol)2 (P)3 (Ser/Thr)1. Reaction R12295.
8. (GalNAc)1 (GlcNAc)1 (Man)1 (Rib-ol)2 (P)3 (Ser/Thr)1 <=> (GalNAc)1 (GlcNAc)1 (Man)1 (Rib-ol)2 (Xyl)1 (P)3 (Ser/Thr)1. Reaction R12244.
9. (GalNAc)1 (GlcNAc)1 (Man)1 (Rib-ol)2 (Xyl)1 (P)3 (Ser/Thr)1 <=> (GalNAc)1 (GlcA)1 (GlcNAc)1 (Man)1 (Rib-ol)2 (Xyl)1 (P)3 (Ser/Thr)1. Reaction R12296.
10. (GalNAc)1 (GlcA)1 (GlcNAc)1 (Man)1 (Rib-ol)2 (Xyl)1 (P)3 (Ser/Thr)1 <=> (GalNAc)1 (GlcA)1 (GlcNAc)1 (Man)1 (Rib-ol)2 (Xyl)2 (P)3 (Ser/Thr)1. G13096 + UDP-D-xylose <=> G13097 + UDP (R12297, EC 2.4.2.-). Catalysed by glycosyltransferase-like protein LARGE: LARGE1 (128788034), LARGE2 (128789084).
11. (GalNAc)1 (GlcA)1 (GlcNAc)1 (Man)1 (Rib-ol)2 (Xyl)2 (P)3 (Ser/Thr)1 <=> (GalNAc)1 (GlcA)2 (GlcNAc)1 (Man)1 (Rib-ol)2 (Xyl)2 (P)3 (Ser/Thr)1. G13097 + UDP-D-glucuronate <=> G13098 + UDP (R12298, EC 2.4.1.-). Catalysed by glycosyltransferase-like protein LARGE: LARGE1, LARGE2.

[Steroid hormone biosynthesis, cholesterol => pregnenolone => progesterone (module M00107, partly present)]
1. Cholesterol <=> 20alpha-Hydroxycholesterol. Cholesterol + Oxygen + 2 H+ + 2 Reduced adrenal ferredoxin <=> 20alpha-Hydroxycholesterol + H2O + 2 Oxidized adrenal ferredoxin (R01454, EC 1.14.15.6). Catalysed by cholesterol monooxygenase (side-chain-cleaving): 128794644.
2. 20alpha-Hydroxycholesterol <=> 20alpha,22beta-Dihydroxycholesterol. 20alpha-Hydroxycholesterol + Oxygen + 2 Reduced adrenal ferredoxin + 2 H+ <=> 20alpha,22beta-Dihydroxycholesterol + H2O + 2 Oxidized adrenal ferredoxin (R04854, EC 1.14.15.6). Catalysed by cholesterol monooxygenase (side-chain-cleaving): 128794644.
3. From the substrate of step 1: Cholesterol <=> 22(R)-Hydroxycholesterol. Cholesterol + Oxygen + 2 Reduced adrenal ferredoxin + 2 H+ <=> 22(R)-Hydroxycholesterol + H2O + 2 Oxidized adrenal ferredoxin (R02723, EC 1.14.15.6). Catalysed by cholesterol monooxygenase (side-chain-cleaving): 128794644.
4. 22(R)-Hydroxycholesterol <=> 20alpha,22beta-Dihydroxycholesterol. 22(R)-Hydroxycholesterol + Oxygen + 2 Reduced adrenal ferredoxin + 2 H+ <=> 20alpha,22beta-Dihydroxycholesterol + H2O + 2 Oxidized adrenal ferredoxin (R04855, EC 1.14.15.6). Catalysed by cholesterol monooxygenase (side-chain-cleaving): 128794644.
5. 20alpha,22beta-Dihydroxycholesterol <=> Pregnenolone. 20alpha,22beta-Dihydroxycholesterol + Oxygen + 2 Reduced adrenal ferredoxin + 2 H+ <=> 4-Methylpentanal + Pregnenolone + 2 H2O + 2 Oxidized adrenal ferredoxin (R03933, EC 1.14.15.6). Catalysed by cholesterol monooxygenase (side-chain-cleaving): 128794644.
6. Pregnenolone <=> Progesterone. Reaction R02216.

[Pyrimidine deoxyribonucleotide biosynthesis, UDP => dTTP (module M00938, partly present)]
1. UDP <=> dUDP. Reaction R02018 (RRM1, RRM2, RRM2B), as in step 7 of module M00053.
2. dUDP <=> dUTP. Reaction R02331 (NME1), as in step 8 of module M00053.
3. dUTP <=> dUMP. dUTP + H2O <=> dUMP + Diphosphate (R02100, EC 3.6.1.23). Catalysed by dUTP diphosphatase: DUT (128794519).
4. dUMP <=> dTMP. Reaction R02101 or R06613.
5. dTMP <=> dTDP. ATP + dTMP <=> ADP + dTDP (R02094, EC 2.7.4.9). Catalysed by dTMP kinase: DTYMK (128793070).
6. dTDP <=> dTTP. ATP + dTDP <=> ADP + dTTP (R02093, EC 2.7.4.6). Catalysed by nucleoside-diphosphate kinase: NME1.

[Ornithine-ammonia cycle (module M00978, partly present)]
1. Ammonia <=> L-Glutamine. ATP + L-Glutamate + Ammonia <=> ADP + Orthophosphate + L-Glutamine (R00253, EC 6.3.1.2). Catalysed by glutamine synthetase: GLUL (128792182).
2. L-Glutamine <=> Carbamoyl phosphate. 2 ATP + L-Glutamine + HCO3- + H2O <=> 2 ADP + Orthophosphate + L-Glutamate + Carbamoyl phosphate (R00575, EC 6.3.5.5). Catalysed by carbamoyl-phosphate synthase / aspartate carbamoyltransferase / dihydroorotase: CAD (128785191).
3. Carbamoyl phosphate <=> L-Citrulline. Reaction R01398 (OTC), as in step 1 of module M00844.
4. L-Citrulline <=> N-(L-Arginino)succinate. Reaction R01954 (ASS1), as in step 2 of module M00844.
5. N-(L-Arginino)succinate <=> L-Arginine. Reaction R01086 (128798046, ASL), as in step 3 of module M00844.
6. L-Arginine <=> CO2 + Ammonia. Reaction R13308.

[Pyrimidine degradation, uracil => beta-alanine, thymine => 3-aminoisobutanoate (module M00046, partly present)]
1. Uracil <=> 5,6-Dihydrouracil. 5,6-Dihydrouracil + NADP+ <=> Uracil + NADPH + H+ (R00978, EC 1.3.1.2). Catalysed by dihydropyrimidine dehydrogenase (NADP+): DPYD (128792485).
2. 5,6-Dihydrouracil <=> 3-Ureidopropionate. Reaction R02269.
3. 3-Ureidopropionate <=> beta-Alanine. 3-Ureidopropionate + H2O <=> beta-Alanine + CO2 + Ammonia (R00905, EC 3.5.1.6). Catalysed by beta-ureidopropionase: UPB1 (128797054).
4. New starting compound: Thymine <=> (R)-5,6-Dihydrothymine. (R)-5,6-Dihydrothymine + NADP+ <=> Thymine + NADPH + H+ (R01415, EC 1.3.1.2). Catalysed by dihydropyrimidine dehydrogenase (NADP+): DPYD.
5. (R)-5,6-Dihydrothymine <=> (R)-3-Ureidoisobutyrate. Reaction R03055.
6. (R)-3-Ureidoisobutyrate <=> (R)-3-Amino-2-methylpropanoate. (R)-3-Ureidoisobutyrate + H2O <=> (R)-3-Amino-2-methylpropanoate + CO2 + Ammonia (R04666, EC 3.5.1.6). Catalysed by beta-ureidopropionase: UPB1.

[Pyrimidine ribonucleotide biosynthesis, UMP => UDP/UTP,CDP/CTP (module M00052, partly present)]
1. UMP <=> UDP. Reaction R00158.
2. UDP <=> UTP. ATP + UDP <=> ADP + UTP (R00156, EC 2.7.4.6). Catalysed by nucleoside-diphosphate kinase: NME1.
3. UTP <=> CTP. ATP + UTP + Ammonia <=> ADP + Orthophosphate + CTP (R00571, EC 6.3.4.2). Catalysed by CTP synthase: CTPS1 (128799861). Alternatively: ATP + UTP + L-Glutamine + H2O <=> ADP + Orthophosphate + CTP + L-Glutamate (R00573, EC 6.3.4.2). Catalysed by CTP synthase: CTPS1.
4. CTP <=> CDP. ATP + CDP <=> ADP + CTP (R00570, EC 2.7.4.6). Catalysed by nucleoside-diphosphate kinase: NME1.

[O-glycan biosynthesis, mucin type core (module M00056, partly present)]
1. [Protein]-L-serine + UDP-N-acetyl-D-galactosamine <=> Tn antigen. Reaction R05907.
2. Tn antigen <=> Thomsen-Friedenreich antigen. UDP-D-galactose + Tn antigen <=> UDP + Thomsen-Friedenreich antigen (R05908, EC 2.4.1.122). Catalysed by glycoprotein-N-acetylgalactosamine 3-beta-galactosyltransferase: C1GALT1 (128795346).
3. Thomsen-Friedenreich antigen <=> (Gal)1 (GalNAc)1 (GlcNAc)1 (Ser/Thr)1. UDP-N-acetyl-D-glucosamine + Thomsen-Friedenreich antigen <=> UDP + G00025 (R05912, EC 2.4.1.102). Catalysed by beta-1,3-galactosyl-O-glycosyl-glycoprotein beta-1,6-N-acetylglucosaminyltransferase: GCNT1 (128782397); N-acetylglucosaminyltransferase 3, mucin type: GCNT3 (128794916); beta-1,6-N-acetylglucosaminyltransferase 4: GCNT4 (128781786).
4. From the product of step 1: Tn antigen <=> (GalNAc)1 (GlcNAc)1 (Ser/Thr)1. Reaction R05909.
5. (GalNAc)1 (GlcNAc)1 (Ser/Thr)1 <=> (GalNAc)1 (GlcNAc)2 (Ser/Thr)1. UDP-N-acetyl-D-glucosamine + G00028 <=> UDP + G00029 (R05915, EC 2.4.1.148). Catalysed by N-acetylglucosaminyltransferase 3, mucin type: GCNT3.
6. From the product of step 1: Tn antigen <=> (GalNAc)1 (GlcNAc)1 (Ser/Thr)1. UDP-N-acetyl-D-glucosamine + Tn antigen <=> UDP + G00031 (R05910, EC 2.4.1.102). Catalysed by beta-1,3-galactosyl-O-glycosyl-glycoprotein beta-1,6-N-acetylglucosaminyltransferase: GCNT1.

[Tyrosine degradation, tyrosine => homogentisate (module M00044, partly present)]
1. L-Tyrosine <=> 3-(4-Hydroxyphenyl)pyruvate. L-Tyrosine + 2-Oxoglutarate <=> 3-(4-Hydroxyphenyl)pyruvate + L-Glutamate (R00734, EC 2.6.1.1, 2.6.1.5). Catalysed by tyrosine aminotransferase: TAT (128793398); aspartate aminotransferase, mitochondrial: GOT2 (128793489).
2. 3-(4-Hydroxyphenyl)pyruvate <=> Homogentisate. Reaction R02521.
3. Homogentisate <=> 4-Maleylacetoacetate. Homogentisate + Oxygen <=> 4-Maleylacetoacetate (R02519, EC 1.13.11.5). Catalysed by homogentisate 1,2-dioxygenase: HGD (128784577).
4. 4-Maleylacetoacetate <=> 4-Fumarylacetoacetate (R03181, EC 5.2.1.2). Catalysed by maleylacetoacetate isomerase: GSTZ1 (128790163).
5. 4-Fumarylacetoacetate <=> Acetoacetate + Fumarate. Acetoacetate + Fumarate <=> 4-Fumarylacetoacetate + H2O (R01364, EC 3.7.1.2). Catalysed by fumarylacetoacetase: FAH (128794899).

[C5 isoprenoid biosynthesis, mevalonate pathway (module M00095, partly present)]
1. Acetyl-CoA <=> Acetoacetyl-CoA. Reaction R00238 (ACAT1, ACAT2, ACAA2, HADHB, ACAA1), as in step 28 of module M00087.
2. Acetoacetyl-CoA + Acetyl-CoA <=> (S)-3-Hydroxy-3-methylglutaryl-CoA. Reaction R01978.
3. (S)-3-Hydroxy-3-methylglutaryl-CoA <=> (R)-Mevalonate. (R)-Mevalonate + CoA + 2 NADP+ <=> (S)-3-Hydroxy-3-methylglutaryl-CoA + 2 NADPH + 2 H+ (R02082, EC 1.1.1.34). Catalysed by hydroxymethylglutaryl-CoA reductase (NADPH): HMGCR (128781727).
4. (R)-Mevalonate <=> (R)-5-Phosphomevalonate. ATP + (R)-Mevalonate <=> ADP + (R)-5-Phosphomevalonate (R02245, EC 2.7.1.36). Catalysed by mevalonate kinase: MVK (128797289).
5. (R)-5-Phosphomevalonate <=> (R)-5-Diphosphomevalonate. ATP + (R)-5-Phosphomevalonate <=> ADP + (R)-5-Diphosphomevalonate (R03245, EC 2.7.4.2). Catalysed by phosphomevalonate kinase: PMVK (128801108).
6. (R)-5-Diphosphomevalonate <=> Isopentenyl diphosphate. Reaction R01121.
7. Isopentenyl diphosphate <=> Dimethylallyl diphosphate. Reaction R01123.

[beta-Oxidation, peroxisome, VLCFA (module M00861, partly present)]
1. (6Z,9Z,12Z,15Z,18Z,21Z)-Tetracosahexaenoyl-CoA => (2E,6Z,9Z,12Z,15Z,18Z,21Z)-Tetracosaheptaenoyl-CoA. (6Z,9Z,12Z,15Z,18Z,21Z)-Tetracosahexaenoyl-CoA + Oxygen <=> (2E,6Z,9Z,12Z,15Z,18Z,21Z)-Tetracosaheptaenoyl-CoA + Hydrogen peroxide (R07934, EC 1.3.3.6). Catalysed by acyl-CoA oxidase: ACOX3, ACOX1.
2. (2E,6Z,9Z,12Z,15Z,18Z,21Z)-Tetracosaheptaenoyl-CoA => (3R,6Z,9Z,12Z,15Z,18Z,21Z)-3-Hydroxytetracosahexaenoyl-CoA. Reaction R07935.
3. (3R,6Z,9Z,12Z,15Z,18Z,21Z)-3-Hydroxytetracosahexaenoyl-CoA => (6Z,9Z,12Z,15Z,18Z,21Z)-3-Oxotetracosahexaenoyl-CoA. Reaction R07936.
4. (6Z,9Z,12Z,15Z,18Z,21Z)-3-Oxotetracosahexaenoyl-CoA => (4Z,7Z,10Z,13Z,16Z,19Z)-Docosahexaenoyl-CoA. (4Z,7Z,10Z,13Z,16Z,19Z)-Docosahexaenoyl-CoA + Acetyl-CoA <=> CoA + (6Z,9Z,12Z,15Z,18Z,21Z)-3-Oxotetracosahexaenoyl-CoA (R07937, EC 2.3.1.16, 2.3.1.176). Catalysed by acetyl-CoA acyltransferase 1: ACAA1; sterol carrier protein 2: SCP2.
5. New starting compound: (6Z,9Z,12Z,15Z,18Z)-Tetracosapentaenoyl-CoA => (2E,6Z,9Z,12Z,15Z,18Z)-Tetracosahexaenoyl-CoA. (6Z,9Z,12Z,15Z,18Z)-Tetracosapentaenoyl-CoA + Oxygen <=> (2E,6Z,9Z,12Z,15Z,18Z)-Tetracosahexaenoyl-CoA + Hydrogen peroxide (R07950, EC 1.3.3.6). Catalysed by acyl-CoA oxidase: ACOX3, ACOX1.
6. (2E,6Z,9Z,12Z,15Z,18Z)-Tetracosahexaenoyl-CoA => (3R,6Z,9Z,12Z,15Z,18Z)-3-Hydroxytetracosapentaenoyl-CoA. Reaction R07951.
7. (3R,6Z,9Z,12Z,15Z,18Z)-3-Hydroxytetracosapentaenoyl-CoA => (6Z,9Z,12Z,15Z,18Z)-3-Oxotetracosapentaenoyl-CoA. Reaction R07952.
8. (6Z,9Z,12Z,15Z,18Z)-3-Oxotetracosapentaenoyl-CoA => (4Z,7Z,10Z,13Z,16Z)-Docosapentaenoyl-CoA. (4Z,7Z,10Z,13Z,16Z)-Docosapentaenoyl-CoA + Acetyl-CoA <=> CoA + (6Z,9Z,12Z,15Z,18Z)-3-Oxotetracosapentaenoyl-CoA (R07953, EC 2.3.1.16, 2.3.1.176). Catalysed by acetyl-CoA acyltransferase 1: ACAA1; sterol carrier protein 2: SCP2.

[Guanine ribonucleotide degradation, GMP => Urate (module M00959, partly present)]
1. GMP <=> Guanosine. GMP + H2O <=> Guanosine + Orthophosphate (R01227, EC 3.1.3.5). Catalysed by 5'-nucleotidase: NT5C1B, 128789252, NT5C2, NT5M, NT5C, NT5C1A, 128801037; 5'-nucleotidase: NT5E.
2. Guanosine <=> Guanine. Reaction R02147.
3. Guanine <=> Xanthine. Guanine + H2O <=> Xanthine + Ammonia (R01676, EC 3.5.4.3). Catalysed by guanine deaminase: GDA (128781870).
4. Xanthine <=> Urate. Reaction R02103 (XDH), as in step 7 of module M00958. Alternatively: Reaction R02107 (XDH), as in step 7 of module M00958.

[Methionine degradation (module M00035, partly present)]
1. L-Methionine <=> S-Adenosyl-L-methionine. Orthophosphate + Diphosphate + S-Adenosyl-L-methionine <=> ATP + L-Methionine + H2O (R00177, EC 2.5.1.6). Catalysed by S-adenosylmethionine synthetase: MAT1A (128791775), MAT2B (128795643), MAT2A (128800899).
2. S-Adenosyl-L-methionine <=> S-Adenosyl-L-homocysteine. S-Adenosyl-L-methionine + DNA cytosine <=> S-Adenosyl-L-homocysteine + 5-Methylcytosine in DNA (R04858, EC 2.1.1.37). Catalysed by DNA (cytosine-5)-methyltransferase 3: DNMT3A (128784893).
3. S-Adenosyl-L-homocysteine <=> L-Homocysteine. S-Adenosyl-L-homocysteine + H2O <=> Adenosine + L-Homocysteine (R00192, EC 3.13.2.1). Catalysed by adenosylhomocysteinase: AHCYL2 (128788292), AHCY (128796797), AHCYL1 (128799645).
4. L-Serine + L-Homocysteine <=> L-Cystathionine. Reaction R01290.

[Guanine ribonucleotide biosynthesis, IMP => GDP,GTP (module M00050, partly present)]
1. IMP <=> Xanthosine 5'-phosphate. Reaction R01130.
2. Xanthosine 5'-phosphate <=> GMP. ATP + Xanthosine 5'-phosphate + Ammonia <=> AMP + Diphosphate + GMP (R01230, EC 6.3.5.2). Catalysed by GMP synthase (glutamine-hydrolysing): GMPS (128792837). Alternatively: ATP + Xanthosine 5'-phosphate + L-Glutamine + H2O <=> AMP + Diphosphate + GMP + L-Glutamate (R01231, EC 6.3.5.2). Catalysed by GMP synthase (glutamine-hydrolysing): GMPS.
3. GMP <=> GDP. Reaction R00332.
4. GDP <=> GTP. ATP + GDP <=> ADP + GTP (R00330, EC 2.7.4.6). Catalysed by nucleoside-diphosphate kinase: NME1.

[Inositol phosphate metabolism, Ins(1,3,4,5)P4 => Ins(1,3,4)P3 => myo-inositol (module M00131, partly present)]
1. 1D-myo-Inositol 1,3,4,5-tetrakisphosphate <=> 1D-myo-Inositol 1,3,4-trisphosphate. 1D-myo-Inositol 1,3,4,5-tetrakisphosphate + H2O <=> 1D-myo-Inositol 1,3,4-trisphosphate + Orthophosphate (R03430, EC 3.1.3.56). Catalysed by inositol polyphosphate 5-phosphatase INPP5J/K: INPP5K (128797984).
2. 1D-myo-Inositol 1,3,4-trisphosphate <=> D-myo-Inositol 3,4-bisphosphate. Reaction R03427.
3. D-myo-Inositol 3,4-bisphosphate <=> 1D-myo-Inositol 3-phosphate. D-myo-Inositol 3,4-bisphosphate + H2O <=> 1D-myo-Inositol 3-phosphate + Orthophosphate (R04372, EC 3.1.3.66). Catalysed by inositol polyphosphate-4-phosphatase: INPP4A (128783452), INPP4B (128786804).
4. 1D-myo-Inositol 3-phosphate <=> myo-Inositol. 1D-myo-Inositol 3-phosphate + H2O <=> myo-Inositol + Orthophosphate (R01187, EC 3.1.3.25). Catalysed by myo-inositol-1(or 4)-monophosphatase: IMPA2 (128790467), IMPA1 (128794685).

[Histidine degradation, histidine => N-formiminoglutamate => glutamate (module M00045, partly present)]
1. L-Histidine <=> Urocanate. L-Histidine <=> Urocanate + Ammonia (R01168, EC 4.3.1.3). Catalysed by histidine ammonia-lyase: HAL (128788779).
2. Urocanate <=> 4-Imidazolone-5-propanoate. 4-Imidazolone-5-propanoate <=> Urocanate + H2O (R02914, EC 4.2.1.49). Catalysed by urocanate hydratase: UROC1 (128794333).
3. 4-Imidazolone-5-propanoate <=> N-Formimino-L-glutamate. 4-Imidazolone-5-propanoate + H2O <=> N-Formimino-L-glutamate (R02288, EC 3.5.2.7). Catalysed by imidazolonepropionase: AMDHD1 (128788145).
4. N-Formimino-L-glutamate <=> N-Formyl-L-glutamate. Reaction R02286.
5. N-Formyl-L-glutamate <=> L-Glutamate. Reaction R00525.

[Glycine cleavage system (module M00621, partly present)]
1. Glycine + Lipoylprotein <=> [Protein]-S8-aminomethyldihydrolipoyllysine + CO2. Reaction R03425.
2. [Protein]-S8-aminomethyldihydrolipoyllysine + Tetrahydrofolate <=> Dihydrolipoylprotein + 5,10-Methylenetetrahydrofolate + Ammonia (R04125, EC 2.1.2.10). Catalysed by glycine cleavage system T protein (aminomethyltransferase): AMT.
3. Dihydrolipoylprotein <=> Lipoylprotein. Dihydrolipoylprotein + NAD+ <=> Lipoylprotein + NADH + H+ (R03815, EC 1.8.1.4). Catalysed by dihydrolipoyl dehydrogenase: DLD.
4. From the substrate of step 2: Glycine + Tetrahydrofolate <=> Ammonia + 5,10-Methylenetetrahydrofolate. Reaction R01221 (DLD, AMT, GCSH), as in step 10 of module M00532.

[Galactose degradation, Leloir pathway, galactose => alpha-D-glucose-1P (module M00632, partly present)]
1. D-Galactose <=> alpha-D-Galactose (R10619, EC 5.1.3.3). Catalysed by aldose 1-epimerase: GALM (128785512).
2. alpha-D-Galactose <=> alpha-D-Galactose 1-phosphate. ATP + alpha-D-Galactose <=> ADP + alpha-D-Galactose 1-phosphate (R01092, EC 2.7.1.6). Catalysed by galactokinase: GALK1 (128797736).
3. alpha-D-Galactose 1-phosphate + UDP-glucose <=> UDP-alpha-D-galactose + D-Glucose 1-phosphate. Reaction R00955.
4. UDP-alpha-D-galactose <=> UDP-glucose. UDP-glucose <=> UDP-alpha-D-galactose (R00291, EC 5.1.3.2). Catalysed by UDP-glucose 4-epimerase: GALE (128799909).

[N-glycan precursor trimming (module M00073, partly present)]
1. (Glc)3 (GlcNAc)2 (Man)9 (Asn)1 <=> (Glc)2 (GlcNAc)2 (Man)9 (Asn)1. H2O + G00009 <=> beta-D-Glucose + G00171 (R05979, EC 3.2.1.106). Catalysed by mannosyl-oligosaccharide glucosidase: MOGS (128787611).
2. (Glc)2 (GlcNAc)2 (Man)9 (Asn)1 <=> (Glc)1 (GlcNAc)2 (Man)9 (Asn)1. Reaction R05980.
